Generated by homology with MetaCyc database (JunGeng/Microbiota-D3): ppGpp biosynthesis
Organism: Streptococcus gordonii str. Challis substr. CH1
3 reactions and 1 gene.

- pppGpp + H2O -> GTP + diphosphate + H+ in the system. guanosine 3'-diphosphate 5'-triphosphate 3'-diphosphatase (EC 3.1.7.2), encoded by WP_012130856.1. PMID 365225. Rhea 33056.
- ATP + GDP -> AMP + ppGpp in the system. GDP diphosphokinase;GDP pyrophosphokinase (EC 2.7.6.5), encoded by WP_012130856.1. Rhea 28099.
- ppGpp + H2O -> GDP + diphosphate + H+ in the system. guanosine-3',5'-bis(diphosphate) 3'-diphosphatase (EC 3.1.7.2), encoded by WP_012130856.1. Rhea 14254; KEGG R00336.